Phosphatidylinositol signaling system in Saccharomyces cerevisiae S288C
Subsystem of Model Exported from COBRA Toolbox (hongzhonglu/yeast_GEM_multi_omics_analysis), a genome-scale metabolic model of Saccharomyces cerevisiae S288C. It holds 4 reactions and 1 gene.

reaction | equation | compartment | EC | gene rule | PMID
r_0074: 4PP-IP5 pyrophosphorylation to 4,5-PP2-IP4 | 4-diphospho-1D-myo-inositol pentakisphosphate + ATP + H+ => 4,5-bis(diphospho)-1D-myo-inositol tetrakisphosphate + ADP | cytoplasm | - | KCS1 | -
r_0083: 5-diphosphoinositol-1,2,3,4,6-pentakisphosphate synthase | ATP + myo-inositol hexakisphosphate => 5-diphospho-1D-myo-inositol pentakisphosphate + ADP | cytoplasm | - | KCS1 | -
r_0093: 6PP-IP5 pyrophosphorylation to 5,6-PP2-IP4 | 6-diphospho-1D-myo-inositol pentakisphosphate + ATP + H+ => 5,6-bis(diphospho)-1D-myo-inositol tetrakisphosphate + ADP | cytoplasm | - | KCS1 | -
r_0358: diphosphoinositol-1,3,4,6-tetrakisphosphate synthase | ATP + 2 H+ + myo-inositol 1,3,4,5,6-pentakisphosphate + 2 phosphate => 5,6-bis(diphospho)-1D-myo-inositol tetrakisphosphate + ADP + 2 H2O | cytoplasm | - | KCS1 | -